278197.12 (emmamglass/ProbioticsAndWomensHealth): Glycerophospholipid metabolism
Organism: Pediococcus pentosaceus ATCC 25745
9 reactions and 10 genes.
The model file names no subsystems; reactions are grouped by the subsystem or pathway that their identifiers have in BiGG, VMH, KEGG or MetaCyc, so a group may be only a fragment of its pathway.
The model names genes by KEGG entries, such as ppe:PEPE_0040. These are probably homologs, not this organism's own genes.

1. Glycerophosphodiester phosphodiesterase (Glycerophosphoethanolamine) (rxn29959_c), EC 3.1.4.2, 3.1.4.46
   Glycerophosphoethanolamine + H2O => Glycerol-3-phosphate + Aminoethanol + H+  (cytosol)
   Genes: ppe:PEPE_0040 or ppe:PEPE_0735

2. CTP:sn-glycerol-3-phosphate cytidylyltransferase (rxn00621_c), EC 2.7.7.39
   CTP + Glycerol-3-phosphate <=> CDPglycerol + PPi  (cytosol)
   Genes: ppe:PEPE_0602

3. Glycerol-3-Phosphate Oxidase (rxn35164_c), EC 1.1.3.21
   O2 + Glycerol-3-phosphate => H2O2 + Glycerone-phosphate  (cytosol)
   Genes: ppe:PEPE_1624

4. 1.1.1.8-RXN (rxn37873_c), EC 1.1.1.94
   NAD + Glycerol-3-phosphate <=> NADH + H+ + Glycerone-phosphate  (cytosol)
   Genes: ppe:PEPE_0443

5. Glycerol-3-Phosphate Dehydrogenase (Nad(P)+)-(Nadp) (rxn31786_c), EC 1.1.1.94
   NADP + Glycerol-3-phosphate <=> NADPH + H+ + Glycerone-phosphate  (cytosol)
   Genes: ppe:PEPE_0443

6. CDPdiacylglycerol:sn-glycerol-3-phosphate 3-phosphatidyltransferase (rxn06045_c), EC 2.7.8.5
   Glycerol-3-phosphate + CDP-diacylglycerol <=> Phosphatidylglycerophosphate + CMP + H+  (cytosol)
   Genes: ppe:PEPE_1278

7. Sn-Glycero-3-Phosphocholine Glycerophosphohydrolase (rxn33398_c), EC 3.1.4.2, 3.1.4.46
   Glycerophosphocholine + H2O => Choline + H+ + Glycerol-3-phosphate  (cytosol)
   Genes: ppe:PEPE_0040 or ppe:PEPE_0735

8. CTP:phosphatidate cytidyltransferase (rxn06043_c), EC 2.7.7.41
   CTP + 1,2-diacyl-sn-glycerol 3-phosphate <=> CDP-diacylglycerol + PPi  (cytosol)
   Genes: ppe:PEPE_0882

9. cardiolipin synthase (rxn07267_c), EC 2.7.8.-
   2 Phosphatidylglycerol <=> Glycerol + Cardiolipin  (cytosol)
   Genes: ppe:PEPE_1283 or ppe:PEPE_1839 or xph:XppCFBP6546_13635